all_models_refined (auz107/DS_Lab): Pyrimidine metabolism
Organism: Aspergillus oryzae
36 reactions and 27 genes.

1. Dihydroorotate oxidase (r1080)
   (S)-dihydroorotate_C5H6N2O4 + oxygen ⇌ hydrogen peroxide_H2O2 + orotate_C5H4N2O4
   Genes: AO090026000542

2. Orotate phosphoribosyltransferase (r1081)
   orotate_C5H4N2O4 + 5-phospho-alpha-D-ribose 1-diphosphate_C5H13O14P3 ⇌ orotidine 5'-phosphate_C10H13N2O11P + diphosphate_H4O7P2
   Genes: AO090026000521

3. Orotidine 5-phosphate decarboxylase (r1082)
   orotidine 5'-phosphate_C10H13N2O11P → CO2_CO2 + UMP_C9H13N2O9P
   Genes: AO090011000868

4. Carbamoyl-phosphate synthase (glutamine-hydrolysing) (r1109)
   2 ATP_C10H16N5O13P3 + CO2_CO2 + L-glutamine_C5H10N2O3 → 2 ADP_C10H15N5O10P2 + carbamoyl phosphate_CH4NO5P + L-glutamate_C5H9NO4 + phosphate_H3O4P
   Genes: AO090023000483

5. Uridylate kinase (r1083)
   ATP_C10H16N5O13P3 + UMP_C9H13N2O9P ⇌ ADP_C10H15N5O10P2 + UDP_C9H14N2O12P2
   Genes: AO090026000815

6. Aspartate-carbamoyltransferase (r1078)
   L-aspartate_C4H7NO4 + carbamoyl phosphate_CH4NO5P → N-carbamoyl-L-aspartate_C5H8N2O5 + phosphate_H3O4P
   Genes: AO090023000483 and AO090011000630

7. Dihydroorotase (r1079)
   N-carbamoyl-L-aspartate_C5H8N2O5 ⇌ (S)-dihydroorotate_C5H6N2O4
   Genes: AO090005001052

8. Thymidine phosphorylase (r1091)
   deoxyuridine_C9H12N2O5 + phosphate_H3O4P ⇌ 2-deoxyribose 1-phosphate_C5H11O7P + uracil_C4H4N2O2

9. Thymidine phosphorylase (r1092)
   thymidine_C10H14N2O5 + phosphate_H3O4P ⇌ 2-deoxyribose 1-phosphate_C5H11O7P + thymine_C5H6N2O2

10. Uracil phosphoribosyltransferase (r1084)
   5-phospho-alpha-D-ribose 1-diphosphate_C5H13O14P3 + uracil_C4H4N2O2 → diphosphate_H4O7P2 + UMP_C9H13N2O9P
   Genes: AO090009000714

11. Uridine kinase (r1088)
   GTP_C10H16N5O14P3 + uridine_C9H12N2O6 ⇌ GDP_C10H15N5O11P2 + UMP_C9H13N2O9P
   Genes: AO090001000654

12. Uracil phosphoribosyltransferase (r1085)
   5-phospho-alpha-D-ribose 1-diphosphate_C5H13O14P3 + uracil_C4H4N2O2 → diphosphate_H4O7P2 + UMP_C9H13N2O9P
   Genes: AO090102000246

13. Pseudouridylate synthase (r1103)
   D-ribose 5-phosphate_C5H11O8P + uracil_C4H4N2O2 ⇌ pseudouridine 5'-phosphate_C9H13N2O9P
   Genes: AO090009000691

14. Pseudouridylate synthase (r1104)
   D-ribose 5-phosphate_C5H11O8P + uracil_C4H4N2O2 ⇌ pseudouridine 5'-phosphate_C9H13N2O9P
   Genes: AO090120000348

15. Pseudouridylate synthase (r1105)
   D-ribose 5-phosphate_C5H11O8P + uracil_C4H4N2O2 ⇌ pseudouridine 5'-phosphate_C9H13N2O9P
   Genes: AO090011000855

16. Uracil phosphoribosyltransferase (r1086)
   cytosine_C4H5N3O + H2O_H2O → NH3_H3N + uracil_C4H4N2O2
   Genes: AO090009000714

17. CTP synthase (r1102)
   ATP_C10H16N5O13P3 + NH3_H3N + UTP_C9H15N2O15P3 → ADP_C10H15N5O10P2 + CTP_C9H16N3O14P3 + phosphate_H3O4P
   Genes: AO090026000606

18. Cytosine deaminase (r1087)
   cytosine_C4H5N3O + H2O_H2O → NH3_H3N + uracil_C4H4N2O2
   Genes: AO090003000802

19. Uridine kinase (r1089)
   cytidine_C9H13N3O5 + GTP_C10H16N5O14P3 → CMP_C9H14N3O8P + GDP_C10H15N5O11P2
   Genes: AO090001000654

20. Cytidine deaminase (r1093)
   cytidine_C9H13N3O5 + H2O_H2O → NH3_H3N + uridine_C9H12N2O6
   Genes: AO090026000800

21. Uridine kinase (r1090)
   ATP_C10H16N5O13P3 + uridine_C9H12N2O6 → ADP_C10H15N5O10P2 + UMP_C9H13N2O9P
   Genes: AO090001000654

22. Uridine nucleosidase (r1108)
   H2O_H2O + uridine_C9H12N2O6 → D-ribose_C5H10O5 + uracil_C4H4N2O2
   Genes: AO090009000391

23. Cytidine deaminase (r1094)
   deoxycytidine_C9H13N3O4 → deoxyuridine_C9H12N2O5 + NH3_H3N
   Genes: AO090026000800

24. Cytidine deaminase (r1095)
   cytidine_C9H13N3O5 + H2O_H2O → NH3_H3N + uridine_C9H12N2O6
   Genes: ZY007112

25. Cytidine deaminase (r1096)
   deoxycytidine_C9H13N3O4 → deoxyuridine_C9H12N2O5 + NH3_H3N
   Genes: ZY007112

26. Thioredoxin reductase (r1097)
   NADPH_C21H30N7O17P3 + thioredoxin disulfide_C6H7NO2S2R2 → thioredoxin dithiol_C6H9NO2S2R2 + NADP(+)_C21H28N7O17P3
   Genes: AO090009000289

27. Thioredoxin reductase (r1098)
   NADPH_C21H30N7O17P3 + thioredoxin disulfide_C6H7NO2S2R2 → NADP(+)_C21H28N7O17P3 + thioredoxin dithiol_C6H9NO2S2R2
   Genes: AO090009000289

28. dUTPase (r1099)
   dUTP_C9H15N2O14P3 + H2O_H2O → dUMP_C9H13N2O8P + diphosphate_H4O7P2
   Genes: AO090005000780

29. Thymidylate synthase (r1100)
   dUMP_C9H13N2O8P + 5,10-methylenetetrahydrofolate_C20H23N7O6 → dihydrofolate_C19H21N7O6 + dTMP_C10H15N2O8P
   Genes: AO090206000066

30. CTP synthase (r1101)
   ATP_C10H16N5O13P3 + L-glutamine_C5H10N2O3 + UTP_C9H15N2O15P3 → ADP_C10H15N5O10P2 + CTP_C9H16N3O14P3 + L-glutamate_C5H9NO4 + phosphate_H3O4P
   Genes: AO090026000606

31. Deoxycytidylate deaminase (r1106)
   dCMP_C9H14N3O7P + H2O_H2O → dUMP_C9H13N2O8P + NH3_H3N
   Genes: AO090001000741

32. Deoxycytidylate deaminase (r1107)
   dCMP_C9H14N3O7P + H2O_H2O → dUMP_C9H13N2O8P + NH3_H3N
   Genes: AO090001000742

33. Carbamoyl-phosphate synthase (glutamine-hydrolysing) (r1110)
   2 ATP_C10H16N5O13P3 + CO2_CO2 + L-glutamine_C5H10N2O3 → 2 ADP_C10H15N5O10P2 + carbamoyl phosphate_CH4NO5P + L-glutamate_C5H9NO4 + phosphate_H3O4P
   Genes: AO090701000214 and AO090010000199 and AO090011000630

34. Inosine triphosphate pyrophosphatase (r1111)
   H2O_H2O + UTP_C9H15N2O15P3 → diphosphate_H4O7P2 + UMP_C9H13N2O9P
   Genes: AO090010000228

35. Inosine triphosphate pyrophosphatase (r1112)
   dUTP_C9H15N2O14P3 + H2O_H2O → dUMP_C9H13N2O8P + diphosphate_H4O7P2
   Genes: AO090010000228

36. Queuine tRNA-ribosyltransferase (r1113)
   dUMP_C9H13N2O8P + 5,10-methylenetetrahydrofolate_C20H23N7O6 → dihydrofolate_C19H21N7O6 + dTMP_C10H15N2O8P
   Genes: AO090206000067